One subsystem of iTH366_modified_tewari (Nexia23/Plasmodium_abs_FBA), a genome-scale metabolic model of an organism or community that the file does not name: 56 reactions and 7 genes.

reaction | equation | compartment | EC | gene rule | PMID
4 aminobutyrate reversible transport in via proton symport | 4-Aminobutanoate [extra] + H [extra] <-> 4-Aminobutanoate [cyto] + H [cyto] | several | - | - | -
Acetaldehyde reversible transport | Acetaldehyde [extra] <-> Acetaldehyde [cyto] | several | - | - | -
Acetate reversible transport via proton symport | Acetate [extra] + H [extra] <-> Acetate [cyto] + H [cyto] | several | - | - | -
Choline uniport | Choline [extra] <-> Choline [cyto] | several | - | PFL0620c | -
Citrate reversible transport via symport | Citrate [extra] + H [extra] <-> Citrate [cyto] + H [cyto] | several | - | - | -
CO2 transporter via diffusion | CO2 [extra] <-> CO2 [cyto] | several | - | - | -
D LACt2 | H [extra] + D-Lactate [extra] <-> H [cyto] + D-Lactate [cyto] | several | - | - | -
Ethanolamine transport in via proton symport | Ethanolamine [extra] + H [extra] -> Ethanolamine [cyto] + H [cyto] | several | - | - | -
F6Pt6 2pp | D-Fructose-6-phosphate [extra] + 2 Phosphate [cyto] -> D-Fructose-6-phosphate [cyto] + 2 Phosphate [extra] | several | - | - | -
Iron  II  transport | Fe2 [extra] -> Fe2 [cyto] | several | - | PFF0450c | -
Formate transport via diffusion | Formate [extra] <-> Formate [cyto] | several | - | - | -
D-fructose transport in via uniport | D-Fructose [extra] <-> D-Fructose [cyto] | several | - | - | -
Fumarate reversible transport via symport | Fumarate [extra] + H [extra] <-> Fumarate [cyto] + H [cyto] | several | - | - | -
G6Pt6 2pp | D-Glucose-6-phosphate [extra] + 2 Phosphate [cyto] -> D-Glucose-6-phosphate [cyto] + 2 Phosphate [extra] | several | - | - | -
D glucosamine 6 phosphate reversible uniport | D-Glucosamine-6-phosphate [extra] <-> D-Glucosamine-6-phosphate [cyto] | several | - | - | -
Glucosamine transport (uniport) | D-Glucosamine [extra] <-> D-Glucosamine [cyto] | several | - | - | -
Glycocholate transport via bicarbonate countertransport | lycocholate [extra] + Bicarbonate [cyto] <-> lycocholate [cyto] + Bicarbonate [extra] | several | - | - | -
GLCt1r | D-Glucose [extra] <-> D-Glucose [cyto] | several | - | PFB0210c | -
Glycerol transport via channel | Glycerol [cyto] <-> Glycerol [extra] | several | - | PF11_0338 | -
Oxidized glutathione irreversible uniport | Oxidized-glutathione [extra] <-> Oxidized-glutathione [cyto] | several | - | PFA0590w | -
GTHRDti | Reduced-glutathione [extra] <-> Reduced-glutathione [cyto] | several | - | PFA0590w | -
Hydrogen peroxide transport via diffusion | Hydrogen-peroxide [extra] <-> Hydrogen-peroxide [cyto] | several | - | - | -
H2O transport via diffusion | H2O [extra] <-> H2O [cyto] | several | - | PF11_0338 | -
Proton diffusion | H [cyto] -> H [extra] | several | - | - | -
L LACt2r | H [extra] + L-Lactate [extra] <-> H [cyto] + L-Lactate [cyto] | several | - | - | -
L malate reversible transport via proton symport | H [extra] + L-Malate [extra] <-> H [cyto] + L-Malate [cyto] | several | - | - | -
Alpha ketoglutaratemalate transporter | 2-Oxoglutarate [cyto] + L-Malate [extra] <-> 2-Oxoglutarate [extra] + L-Malate [cyto] | several | - | - | - Closed in the default model.
2 oxoglutarate reversible transport via symport | 2-Oxoglutarate [extra] + H [extra] <-> 2-Oxoglutarate [cyto] + H [cyto] | several | - | - | -
Maltose transport (uniport) | Maltose [extra] <-> Maltose [cyto] | several | - | - | -
Mannose transport (uniport) | D-Mannose [extra] <-> D-Mannose [cyto] | several | - | - | -
Methylglyoxal transport (cytosol to extracellular) | Methylglyoxal [cyto] -> Methylglyoxal [extra] | several | - | - | -
Ammonia reversible transport | Ammonium [extra] <-> Ammonium [cyto] | several | - | PF11_0338 | -
Nitrite transport in via proton symport, reversible | H [extra] + Nitrite [extra] <-> H [cyto] + Nitrite [cyto] | several | - | PFC0725c | -
NO3t2rpp | H [extra] + Nitrate [extra] <-> H [cyto] + Nitrate [cyto] | several | - | PFC0725c | -
NO transport (diffusion) | Nitric-oxide [extra] <-> Nitric-oxide [cyto] | several | - | - | -
Superoxide anion transport via diffusion (extracellular) | Superoxide-anion [cyto] <-> Superoxide-anion [extra] | several | - | - | -
O2 transport  diffusion | O2 [extra] <-> O2 [cyto] | several | - | - | -
Octanoate transport via diffusion | octanoate-n-C80 [extra] <-> octanoate-n-C80 [cyto] | several | - | - | -
ORNtiDF | Ornithine [extra] -> Ornithine [cyto] | several | - | - | -
Phosphate reversible transport via symport | H [extra] + Phosphate [extra] <-> H [cyto] + Phosphate [cyto] | several | - | MAL13P1_206 | -
PPAt | Propionate-n-C30 [extra] -> Propionate-n-C30 [cyto] | several | - | - | -
Putrescine transport in via proton symport, reversible | H [extra] + Putrescine [extra] -> H [cyto] + Putrescine [cyto] | several | - | - | -
PYRt2r | H [extra] + Pyruvate [extra] <-> H [cyto] + Pyruvate [cyto] | several | - | - | -
SBT Dt | D-Sorbitol [extra] <-> D-Sorbitol [cyto] | several | - | - | -
Sulfate transport via bicarbonate countertransport | 2 Bicarbonate [cyto] + Sulfate [extra] -> 2 Bicarbonate [extra] + Sulfate [cyto] | several | - | - | -
Sulfate irreversible uniport | Sulfate [extra] -> Sulfate [cyto] | several | - | - | -
Spermidine transport | H [extra] + Spermidine [extra] -> H [cyto] + Spermidine [cyto] | several | - | - | -
Succinate transport via proton symport | H [extra] + Succinate [extra] <-> H [cyto] + Succinate [cyto] | several | - | - | -
TTDCAt | tetradecanoate-n-C140 [extra] -> tetradecanoate-n-C140 [cyto] | several | - | - | -
Urea transport via facilitate diffusion | Urea [extra] <-> Urea [cyto] | several | - | - | -
4AHMMPtr | 4-Amino-5-hydroxymethyl-2-methylpyrimidine [extra] <-> 4-Amino-5-hydroxymethyl-2-methylpyrimidine [cyto] | several | - | - | -
HBtr | Hemoglobin [extra] -> Hemoglobin [cyto] | several | - | - | -
HXAt | Hexanoate-n-C60 [extra] <-> Hexanoate-n-C60 [cyto] | several | - | - | -
H2Otmt | H2O [mito] <-> H2O [cyto] | several | - | - | -
Oxalate transport via bicarbonate countertransport | 2 Bicarbonate [cyto] + xalate [extra] -> 2 Bicarbonate [extra] + xalate [cyto] | several | - | - | -
Sulfate transport via oxalate countertransport (2:1) | xalate [cyto] + 2 Sulfate [extra] -> xalate [extra] + 2 Sulfate [cyto] | several | - | - | -

Subsystem: Transport